Glyoxylate and dicarboxylate metabolism in an organism or community that the file does not name
Subsystem of FNEB6-bin-10_model_KBase_model (celawson87/reverseEcology), a genome-scale metabolic model of an organism or community that the file does not name. It holds 22 reactions and 56 genes.
The model file names no subsystems; reactions are grouped by the subsystem or pathway that their identifiers have in BiGG, VMH, KEGG or MetaCyc, so a group may be only a fragment of its pathway.

reaction | equation | compartment | EC | gene rule | PMID
(3R)-3-Hydroxybutanoyl-CoA hydro-lyase | (R)-3-Hydroxybutanoyl-CoA <=> H2O + Crotonyl-CoA | cytosol_0 | 4.2.1.55 | FNEB6-bin-10.genome.CDS.10562 | -
N,N-Dimethylformamide amidohydrolase | H2O + DMF <=> Formate + (CH3)2NH | cytosol_0 | 3.5.1.56 | FNEB6-bin-10.genome.CDS.11665 | -
Formate:NAD+ oxidoreductase | NAD + Formate => NADH + CO2 | cytosol_0 | 1.17.1.9, 1.2.1.2 | ((FNEB6-bin-10.genome.CDS.13560)) or ((FNEB6-bin-10.genome.CDS.11875 or FNEB6-bin-10.genome.CDS.10009)) | -
Glycerate NAD oxidoreductase | NAD + Glycerate <=> NADH + H+ + Tartronate semialdehyde | cytosol_0 | 1.1.1.60 | ((FNEB6-bin-10.genome.CDS.12328 or FNEB6-bin-10.genome.CDS.11934)) or ((FNEB6-bin-10.genome.CDS.12328 or FNEB6-bin-10.genome.CDS.11934)) | -
hydroxypyruvate aldose ketose isomerase | Hydroxypyruvate <=> Tartronate semialdehyde | cytosol_0 | 5.3.1.22 | FNEB6-bin-10.genome.CDS.11676 or FNEB6-bin-10.genome.CDS.11933 | -
Glycerate NADP oxidoreductase | NADP + Glycerate <=> NADPH + H+ + Tartronate semialdehyde | cytosol_0 | 1.1.1.60 | ((FNEB6-bin-10.genome.CDS.12328 or FNEB6-bin-10.genome.CDS.11934)) or ((FNEB6-bin-10.genome.CDS.12328 or FNEB6-bin-10.genome.CDS.11934)) | -
isocitrate glyoxylate lyase succinate forming | Isocitrate <=> Succinate + Glyoxalate | cytosol_0 | 4.1.3.1 | FNEB6-bin-10.genome.CDS.7783 | -
Glycolate:NADP+ oxidoreductase | NADP + Glycolate <=> NADPH + Glyoxalate + H+ | cytosol_0 | 1.1.1.26, 1.1.1.79 | (FNEB6-bin-10.genome.CDS.13738) and (FNEB6-bin-10.genome.CDS.13738) | -
Glycolate:NAD+ oxidoreductase | NAD + Glycolate <=> NADH + Glyoxalate + H+ | cytosol_0 | 1.1.1.26, 1.1.1.29, 1.1.99.14 | ((FNEB6-bin-10.genome.CDS.13738) and (FNEB6-bin-10.genome.CDS.13738)) or ((FNEB6-bin-10.genome.CDS.13738)) | -
glyoxylate carboxy lyase dimerizing tartronate semialdehyde forming | 2 Glyoxalate + H+ => CO2 + Tartronate semialdehyde | cytosol_0 | 4.1.1.47 | FNEB6-bin-10.genome.CDS.11932 | -
4 hydroxy 2 oxoglutarate glyoxylate lyase pyruvate forming | 4-Hydroxy-2-oxoglutarate <=> Pyruvate + Glyoxalate | cytosol_0 | 4.1.3.16, 4.1.3.42 | ((FNEB6-bin-10.genome.CDS.12754) and (FNEB6-bin-10.genome.CDS.12754)) or ((FNEB6-bin-10.genome.CDS.12754)) | -
rxn03440 | L-erythro-3-Methylmalyl-CoA <=> H2O + Mesaconyl-CoA | cytosol_0 | 4.2.1.148 | FNEB6-bin-10.genome.CDS.10847 or FNEB6-bin-10.genome.CDS.7872 or FNEB6-bin-10.genome.CDS.7852 or FNEB6-bin-10.genome.CDS.11706 or FNEB6-bin-10.genome.CDS.13642 or FNEB6-bin-10.genome.CDS.12496 or FNEB6-bin-10.genome.CDS.10845 or FNEB6-bin-10.genome.CDS.11703 or FNEB6-bin-10.genome.CDS.7839 or FNEB6-bin-10.genome.CDS.9555 or FNEB6-bin-10.genome.CDS.13453 or FNEB6-bin-10.genome.CDS.14004 or FNEB6-bin-10.genome.CDS.13320 or FNEB6-bin-10.genome.CDS.11506 or FNEB6-bin-10.genome.CDS.11493 or FNEB6-bin-10.genome.CDS.13561 or FNEB6-bin-10.genome.CDS.8247 or FNEB6-bin-10.genome.CDS.8167 or FNEB6-bin-10.genome.CDS.13532 or FNEB6-bin-10.genome.CDS.11595 or FNEB6-bin-10.genome.CDS.7733 or FNEB6-bin-10.genome.CDS.9349 or FNEB6-bin-10.genome.CDS.13565 or FNEB6-bin-10.genome.CDS.13292 | -
3 Hydroxybutanoyl CoA NADP oxidoreductase | NADP + (R)-3-Hydroxybutanoyl-CoA <=> NADPH + H+ + Acetoacetyl-CoA | cytosol_0 | 1.1.1.36 | ((FNEB6-bin-10.genome.CDS.10914)) or ((FNEB6-bin-10.genome.CDS.10914)) | -
hydrogen-peroxide:hydrogen-peroxide oxidoreductase | 2 H2O2 => 2 H2O + O2 | cytosol_0 | 1.11.1.21, 1.11.1.6 | ((FNEB6-bin-10.genome.CDS.7699 or FNEB6-bin-10.genome.CDS.9312 or FNEB6-bin-10.genome.CDS.13730 or FNEB6-bin-10.genome.CDS.11236 or FNEB6-bin-10.genome.CDS.13198)) or ((FNEB6-bin-10.genome.CDS.13198 or FNEB6-bin-10.genome.CDS.9312 or FNEB6-bin-10.genome.CDS.13730 or FNEB6-bin-10.genome.CDS.7699 or FNEB6-bin-10.genome.CDS.11236)) | -
tartrate dehydrogenase | NAD + Tartrate <=> NADH + H+ + Oxaloglycolate | cytosol_0 | 1.1.1.93 | ((FNEB6-bin-10.genome.CDS.10266 or FNEB6-bin-10.genome.CDS.11663) and (FNEB6-bin-10.genome.CDS.11663 or FNEB6-bin-10.genome.CDS.10266)) or ((FNEB6-bin-10.genome.CDS.10266 or FNEB6-bin-10.genome.CDS.11663)) | -
meso-Tartaric acid:NAD+ oxidoreductase | NAD + meso-Tartrate <=> NADH + H+ + Oxaloglycolate | cytosol_0 | 1.1.1.93 | ((FNEB6-bin-10.genome.CDS.11663 or FNEB6-bin-10.genome.CDS.10266) and (FNEB6-bin-10.genome.CDS.11663 or FNEB6-bin-10.genome.CDS.10266)) or ((FNEB6-bin-10.genome.CDS.10266 or FNEB6-bin-10.genome.CDS.11663)) | -
10-Formyltetrahydrofolate amidohydrolase | H2O + 10-Formyltetrahydrofolate => Formate + H+ + Tetrahydrofolate | cytosol_0 | 3.5.1.10 | FNEB6-bin-10.genome.CDS.8958 | -
glycine synthase | NAD + Glycine + Tetrahydrofolate <=> NADH + CO2 + NH3 + 5-10-Methylenetetrahydrofolate | cytosol_0 | 1.4.4.2, 1.8.1.4, 2.1.2.10 | FNEB6-bin-10.genome.CDS.12937 | -
L-Glutamate:ferredoxin oxidoreductase (transaminating) | 2 L-Glutamate + 2 Oxidizedferredoxin <=> 2-Oxoglutarate + L-Glutamine + 2 H+ + 2 Reducedferredoxin | cytosol_0 | 1.4.7.1 | FNEB6-bin-10.genome.CDS.14156 | -
2-Phosphoglycolate phosphohydrolase | H2O + 2-Phosphoglycolate => Phosphate + Glycolate | cytosol_0 | 3.1.3.18 | FNEB6-bin-10.genome.CDS.12337 or FNEB6-bin-10.genome.CDS.8830 or FNEB6-bin-10.genome.CDS.12614 | -
Glycolate oxygen 2 oxidoreductase | O2 + Glycolate => H2O2 + Glyoxalate | cytosol_0 | 1.1.3.15 | FNEB6-bin-10.genome.CDS.12720 | -
hydroxypyruvate carboxy lyase glycolaldehyde forming | H+ + Hydroxypyruvate <=> CO2 + Glycolaldehyde | cytosol_0 | 4.1.1.40 | FNEB6-bin-10.genome.CDS.10315 or FNEB6-bin-10.genome.CDS.10394 or FNEB6-bin-10.genome.CDS.13479 or FNEB6-bin-10.genome.CDS.13470 | -

Genes: FNEB6-bin-10.genome.CDS.10562, FNEB6-bin-10.genome.CDS.11665, FNEB6-bin-10.genome.CDS.12328, FNEB6-bin-10.genome.CDS.11934, FNEB6-bin-10.genome.CDS.7783, FNEB6-bin-10.genome.CDS.10847, FNEB6-bin-10.genome.CDS.7872, FNEB6-bin-10.genome.CDS.7852, FNEB6-bin-10.genome.CDS.11706, FNEB6-bin-10.genome.CDS.13642, FNEB6-bin-10.genome.CDS.12496, FNEB6-bin-10.genome.CDS.10845, FNEB6-bin-10.genome.CDS.11703, FNEB6-bin-10.genome.CDS.7839, FNEB6-bin-10.genome.CDS.9555, FNEB6-bin-10.genome.CDS.13453, FNEB6-bin-10.genome.CDS.14004, FNEB6-bin-10.genome.CDS.13320, FNEB6-bin-10.genome.CDS.11506, FNEB6-bin-10.genome.CDS.11493, FNEB6-bin-10.genome.CDS.13561, FNEB6-bin-10.genome.CDS.8247, FNEB6-bin-10.genome.CDS.8167, FNEB6-bin-10.genome.CDS.13532, FNEB6-bin-10.genome.CDS.11595, FNEB6-bin-10.genome.CDS.7733, FNEB6-bin-10.genome.CDS.9349, FNEB6-bin-10.genome.CDS.13565, FNEB6-bin-10.genome.CDS.13292, FNEB6-bin-10.genome.CDS.13738, FNEB6-bin-10.genome.CDS.11676, FNEB6-bin-10.genome.CDS.11933, FNEB6-bin-10.genome.CDS.10914, FNEB6-bin-10.genome.CDS.7699, FNEB6-bin-10.genome.CDS.9312, FNEB6-bin-10.genome.CDS.13730, FNEB6-bin-10.genome.CDS.11236, FNEB6-bin-10.genome.CDS.13198, FNEB6-bin-10.genome.CDS.12937, FNEB6-bin-10.genome.CDS.11932, FNEB6-bin-10.genome.CDS.10266, FNEB6-bin-10.genome.CDS.11663, FNEB6-bin-10.genome.CDS.12720, FNEB6-bin-10.genome.CDS.12754, FNEB6-bin-10.genome.CDS.8958, FNEB6-bin-10.genome.CDS.14156, FNEB6-bin-10.genome.CDS.13560, FNEB6-bin-10.genome.CDS.11875, FNEB6-bin-10.genome.CDS.10009, FNEB6-bin-10.genome.CDS.12337, FNEB6-bin-10.genome.CDS.8830, FNEB6-bin-10.genome.CDS.12614, FNEB6-bin-10.genome.CDS.10315, FNEB6-bin-10.genome.CDS.10394, FNEB6-bin-10.genome.CDS.13479, FNEB6-bin-10.genome.CDS.13470